Phosphonate and phosphinate metabolism - Pseudomonas sp. ML2-2023-6
KEGG pathway psmz00440
Organism: Pseudomonas sp. ML2-2023-6 (Prokaryotes > Bacteria > other Gammaproteobacteria > Pseudomonas)
Derived from the reference map by orthology, which does not show that the pathway is active here.
Only part of this genome's gene assignments is listed here.
Class: Metabolism > Metabolism of other amino acids

[Reactions]
* Phosphonoacetaldehyde => Acetaldehyde. Phosphonoacetaldehyde + H2O <=> Acetaldehyde + Orthophosphate (R00747, EC 3.11.1.1). Catalysed by phosphonoacetaldehyde hydrolase: phnX (V6L79_15810), phnX (V6L79_20360).
